linamarin biosynthesis in an organism or community that the file does not name
Subsystem of Model Exported from COBRA Toolbox (duartetorreserick/Genome-scale_metabolic_reconstruction), a genome-scale metabolic model of an organism or community that the file does not name. It holds 6 reactions.
The model file names no subsystems; reactions are grouped by the subsystem or pathway that their identifiers have in BiGG, VMH, KEGG or MetaCyc, so a group may be only a fragment of its pathway.

1. CYP79D1 (RXN-5063)
   NADPH + oxygen + L-valine -> H2O + NADP+ + N-hydroxy-L-valine_c  (cytosol)

2. CYP79D1 (RXN-5064)
   NADPH + oxygen + N-hydroxy-L-valine_c -> H2O + NADP+ + N-dihydroxy-L-valine_c  (cytosol)

3. CYP79D1 (RXN-5065)
   H+ + N-dihydroxy-L-valine_c -> H2O + CO2 + E-2-methylpropanal-oxime  (cytosol)

4. 2-methylpropanal-oxime cis-trans isomerase (RXN-5066)
   E-2-methylpropanal-oxime -> Z-2-methylpropanal-oxime  (cytosol)

5. RXN-5081
   Z-2-methylpropanal-oxime -> H2O + isobutyronitrile  (cytosol)

6. RXN-5082
   NADPH + oxygen + isobutyronitrile -> H2O + NADP+ + 2-hydroxy-2-methylpropanenitrile  (cytosol)